1807500.0 (lanl/friendlyNets): Glycerolipid metabolism
Organism: Branchiibius sp. NY16-3462-2
3 reactions and 10 genes.
The model file names no subsystems; reactions are grouped by the subsystem or pathway that their identifiers have in BiGG, VMH, KEGG or MetaCyc, so a group may be only a fragment of its pathway.

1. ATP:glycerol 3-phosphotransferase, EC 2.7.1.30
   ATP + Glycerol -> ADP + H+ + Glycerol-3-phosphate  (cytosol)
   Genes: KYH44217.1 or KYH44220.1

2. Glycerol:NAD+ oxidoreductase, EC 1.1.1.-, 1.1.1.1, 1.1.1.21
   NAD + Glycerol <-> NADH + H+ + D-Glyceraldehyde  (cytosol)
   Genes: KYH46377.1 or KYH46109.1 or KYH43750.1

3. D-Glyceraldehyde:NAD+ oxidoreductase, EC 1.2.1.3
   H2O + NAD + D-Glyceraldehyde -> NADH + 2 H+ + Glycerate  (cytosol)
   Genes: KYH45209.1 or KYH45362.1 or KYH44853.1 or KYH44336.1 or KYH45217.1

Genes: KYH44217.1, KYH44220.1, KYH46377.1, KYH46109.1, KYH43750.1, KYH45209.1, KYH45362.1, KYH44853.1, KYH44336.1, KYH45217.1